L-tyrosine biosynthesis I in Diaphorobacter nitroreducens
Subsystem of Diaphorobacter-nitroreducens (paromita98/RECONSTRUCTION-OF-GENOME-SCALE-METABOLIC-MODEL), a genome-scale metabolic model of Diaphorobacter nitroreducens. It holds 4 reactions and 1 gene.

1. L-Tryptophan:2-oxoglutarate aminotransferase, EC 2.6.1.1, 2.6.1.57, 2.6.1.27
   2-Oxoglutarate + L-Tryptophan <=> L-Glutamate + Indolepyruvate  (cytosol)
   Genes: NZ_CP016278_1_1313498_1314667
   KEGG R00684; MetaNetX MNXR104947

2. 5-Hydroxy-L-tryptophan:2-oxoglutarate aminotransferase, EC 2.6.1.1, 2.6.1.57, 2.6.1.27
   2-Oxoglutarate + 5-Hydroxy-L-tryptophan <=> L-Glutamate + 5-Hydroxyindolepyruvate  (cytosol)
   Genes: NZ_CP016278_1_1313498_1314667
   MetaNetX MNXR107675

3. Chorismate pyruvatemutase, EC 5.4.99.5
   Chorismate => Prephenate  (cytosol)
   KEGG R01715; MetaNetX MNXR96708

4. Prephenate:NAD+ oxidoreductase(decarboxylating), EC 1.3.1.12
   NAD + Prephenate => CO2 + NADH + p-hydroxyphenylpyruvate  (cytosol)
   KEGG R01728; MetaNetX MNXR103121